A KEGG organism pathway
Organism: Salmonella enterica subsp. enterica serovar Enteritidis EC20090531 (Prokaryotes > Bacteria > Enterobacteria > Salmonella)
The steps and any description are KEGG's general ones. This genome's genes are matched to them by orthology.

Reactions:
- 3-[(3aS,4S,5R,7aS)-5-Hydroxy-7a-methyl-1-oxooctahydro-1H-inden-4-yl]-3-oxopropanoyl-CoA => Acetyl-CoA + (3aS,4S,5R,7aS)-5-Hydroxy-7a-methyl-1-oxooctahydro-1H-indene-4-carboxyl-CoA. 3-[(3aS,4S,5R,7aS)-5-Hydroxy-7a-methyl-1-oxooctahydro-1H-inden-4-yl]-3-oxopropanoyl-CoA + CoA <=> (3aS,4S,5R,7aS)-5-Hydroxy-7a-methyl-1-oxooctahydro-1H-indene-4-carboxyl-CoA + Acetyl-CoA (R13479, EC 2.3.1.16). Catalysed by acetyl-CoA acyltransferase: fadI (AU40_13430), fadA (AU40_21780).
- 9-Carboxy-6-methyl-3,7-dioxononanoyl-CoA => Acetyl-CoA + 7-Carboxy-4-methyl-5-oxoheptanoyl-CoA. 9-Carboxy-6-methyl-3,7-dioxononanoyl-CoA + CoA <=> 7-Carboxy-4-methyl-5-oxoheptanoyl-CoA + Acetyl-CoA (R13483, EC 2.3.1.16). Catalysed by acetyl-CoA acyltransferase: fadI, fadA.
- 3,24-Dioxocholest-4-en-26-oyl-CoA => Propanoyl-CoA + 3-Oxochol-4-en-24-oyl-CoA. 3,24-Dioxocholest-4-en-26-oyl-CoA + CoA <=> 3-Oxochol-4-en-24-oyl-CoA + Propanoyl-CoA (R13467, EC 2.3.1.16). Catalysed by acetyl-CoA acyltransferase: fadI, fadA.
- 3,22-Dioxochol-4-en-24-oyl-CoA => Acetyl-CoA + 3-Oxopregnene-20-carboxyl-CoA. 3,22-Dioxochol-4-en-24-oyl-CoA + CoA <=> 3-Oxopregnene-20-carboxyl-CoA + Acetyl-CoA (R13471, EC 2.3.1.16). Catalysed by acetyl-CoA acyltransferase: fadI, fadA.

Name of this pathway: Steroid degradation - Salmonella enterica subsp. enterica serovar Enteritidis EC20090531
KEGG pathway senq00984
Class: Metabolism > Xenobiotics biodegradation and metabolism
